One subsystem of 28037.232 (emmamglass/Bacterial_Pathogens_GENRE_Database), a genome-scale metabolic model of Streptococcus mitis: 4 reactions and 3 genes.
The model file names no subsystems; reactions are grouped by the subsystem or pathway that their identifiers have in BiGG, VMH, KEGG or MetaCyc, so a group may be only a fragment of its pathway.
Gene identifiers with a prefix, such as rsc:RCFBP_11121, appear to be sequence matches in KEGG and can belong to other species.

- 4-Carboxymuconolactone + H+ => 3-oxoadipate-enol-lactone + CO2 in the cytosol. 4-Carboxymuconolactone carboxy-lyase (EC 4.1.1.44), encoded by rsc:RCFBP_11121.
- Catechol + O2 => 2-Hydroxymuconic semialdehyde + H+ in the cytosol. Catechol:oxygen 2,3-oxidoreductase(decyclizing) (EC 1.13.11.2), encoded by sjj:SPJ_0097.
- 3-Sulfocatechol + H2O + O2 => 2 H+ + Sulfite + 2-Hydroxymuconate in the cytosol. 2,3-dihydroxybenzenesulfonate 2,3-dioxygenase (EC 1.13.11.2), encoded by sjj:SPJ_0097.
- 2-Hydroxymuconate <=> 4-Oxalocrotonate in the cytosol. 4-oxalocrotonate tautomerase (EC 5.3.2.-, 5.3.2.6), encoded by spn:SP_1017.

Subsystem: Benzoate degradation